A KEGG organism pathway
Organism: Owenweeksia hongkongensis (Prokaryotes > Bacteria > Bacteroidota > Owenweeksia)
Genes are placed on KEGG's reference pathway by orthology. The organism may not use every step.

[Reactions]
* 2-Hydroxymuconate semialdehyde => 2-Hydroxymuconate. 2-Hydroxymuconate semialdehyde + NAD+ + H2O <=> 2-Hydroxymuconate + NADH + H+ (R02762, EC 1.2.1.85). Catalysed by aminomuconate-semialdehyde/2-hydroxymuconate-6-semialdehyde dehydrogenase: Oweho_2603.
* 2-Hydroxy-5-methyl-cis,cis-muconic semialdehyde => 2-Hydroxy-5-methyl-cis,cis-muconate. 2-Hydroxy-5-methyl-cis,cis-muconic semialdehyde + NAD+ + H2O <=> 2-Hydroxy-5-methyl-cis,cis-muconate + NADH + H+ (R05353, EC 1.2.1.85). Catalysed by aminomuconate-semialdehyde/2-hydroxymuconate-6-semialdehyde dehydrogenase: Oweho_2603.

The pathway described above: Degradation of aromatic compounds - Owenweeksia hongkongensis
KEGG pathway oho01220
Class: Pathway map
